One subsystem of Cucumis_sativus_SEED_model (dengxiao01/model_contorl), a genome-scale metabolic model of Cucumis sativus: 3 reactions and 2 genes.
The model file names no subsystems; reactions are grouped by the subsystem or pathway that their identifiers have in BiGG, VMH, KEGG or MetaCyc, so a group may be only a fragment of its pathway.

- L-Alanine + H+ + Pimeloyl-CoA → CoA + CO2 + 8-Amino-7-oxononanoate in the cytosol_0. 6 Carboxyhexanoyl CoA L alanine C carboxyhexanoyltransferase decarboxylating (EC 2.3.1.47), encoded by Cucsa.193130.1.
- S-Adenosyl-L-methionine + 8-Amino-7-oxononanoate ⇌ 7-8-Diaminononanoate + S-Adenosyl-4-methylthio-2-oxobutanoate in the mitochondria_0. S-Adenosyl-L-methionine:8-amino-7-oxononanoate aminotransferase (EC 2.6.1.62), encoded by Cucsa.092260.1.
- ATP + CO2 + 7-8-Diaminononanoate → ADP + Phosphate + 3 H+ + Dethiobiotin in the mitochondria_0. 7,8-Diaminononanoate:carbon-dioxide cyclo-ligase (EC 6.3.3.3), encoded by Cucsa.092260.1.

Subsystem: Biotin metabolism